De Novo Triacylglycerol Biosynthesis TG(21:0/21:0/i-13:0) (SMP0035473, PW036375)

Organism: Homo sapiens
Category: Metabolic

Description
A triglyceride (TG, triacylglycerol, TAG, or triacylglyceride) is an ester derived from glycerol and three fatty acids. Triglycerides are the main constituents of body fat in humans and other animals, as well as vegetable fat. They are also present in the blood to enable the bidirectional transference of adipose fat and blood glucose from the liver, and are a major component of human skin oils. (Wikipedia) De novo biosynthesis of triglycerides is also known as the phosphatidic acid pathway, and it is mainly associated with the liver and adipose tissue. All membrane-localized enzymes are coloured dark green in the image. First, dihydroxyacetone phosphate (or glycerone phosphate) from glycolysis is used by the cytosolic enzyme glycerol-3-phosphate dehydrogenase [NAD(+)] to synthesize sn-glycerol 3-phosphate. Second, the mitochondrial outer membrane enzyme glycerol-3-phosphate acyltransferase esterifies an acyl-group to the sn-1 position of sn-glycerol 3-phosphate to form 1-acyl-sn-glycerol 3-phosphate (lysophosphatidic acid or LPA). The next three steps are localized to the endoplasmic reticulum membrane. The enzyme 1-acyl-sn-glycerol-3-phosphate acyltransferase converts LPA into phosphatidic acid (1,2-diacyl-sn-glycerol 3-phosphate) by esterifying an acyl-group to the sn-2 position of the glycerol backbone. Next, magnesium-dependent phosphatidate phosphatase catalyzes the conversion of phosphatidic acid into diacylglycerol. Last, the enzyme diacylglycerol O-acyltransferase synthesizes triacylglycerol from diacylglycerol and a fatty acyl-CoA.

Steps
1. NADH + Dihydroxyacetone phosphate + Hydrogen Ion => NAD + Glycerol 3-phosphate; enzyme: Glycerol-3-phosphate dehydrogenase [NAD(+)], cytoplasmic (GPD1)
2. Heneicosanoyl-CoA + Glycerol 3-phosphate => Coenzyme A + LPA(21:0/0:0); enzyme: Glycerol-3-phosphate acyltransferase 1, mitochondrial (GPAM)
3. Heneicosanoyl-CoA + LPA(21:0/0:0) => Coenzyme A + PA(21:0/21:0); enzyme: 1-acyl-sn-glycerol-3-phosphate acyltransferase alpha (AGPAT1)
4. Water + PA(21:0/21:0) => Phosphate + DG(21:0/21:0/0:0); enzyme: Phosphatidate phosphatase LPIN1 (LPIN1)
5. Isotridecanoyl-CoA + DG(21:0/21:0/0:0) => Coenzyme A + TG(21:0/21:0/i-13:0); enzyme: Diacylglycerol O-acyltransferase 1 (DGAT1)

Linked pathways
Glycolysis via Dihydroxyacetone phosphate

Proteins
Glycerol-3-phosphate acyltransferase 1, mitochondrial (GPAM, Q9HCL2); Glycerol-3-phosphate dehydrogenase [NAD(+)], cytoplasmic (GPD1, P21695); 1-acyl-sn-glycerol-3-phosphate acyltransferase alpha (AGPAT1, Q99943); Diacylglycerol O-acyltransferase 1 (DGAT1, O75907); Phosphatidate phosphatase LPIN1 (LPIN1, Q14693)

Metabolites
Coenzyme A; DG(21:0/21:0/0:0); Dihydroxyacetone phosphate; Glycerol 3-phosphate; Heneicosanoyl-CoA; Hydrogen Ion; Isotridecanoyl-CoA; LPA(21:0/0:0); NAD; NADH; PA(21:0/21:0); Phosphate; TG(21:0/21:0/i-13:0); Water

References
PMID 18238778, PMID 21873652, PMID 16214399, PMID 8944226, PMID 24549054, PMID 7772607, PMID 14702039, PMID 17974005